output_pathwaytools_UTI89 (PaulineGHG/aucomana): L-tryptophan biosynthesis
Organism: an organism or community that the file does not name
6 reactions and 7 genes.

1. putative salicylate synthetase
   chorismate + L-glutamine <-> H+ + anthranilate + L-glutamate + pyruvate  (cytosol)
   Genes: (UTI89_C2178) or (UTI89_C1533) or (UTI89_C1532)

2. hypothetical protein YbiB
   N-(5-phosphoribosyl)-anthranilate + diphosphate <-> anthranilate + 5-phospho-α-D-ribose 1-diphosphate  (cytosol)
   Genes: (UTI89_C1532) or (UTI89_C0803)

3. anthranilate isomerase
   N-(5-phosphoribosyl)-anthranilate -> 1-(2-carboxyphenylamino)-1-deoxy-D-ribulose 5-phosphate  (cytosol)
   Genes: UTI89_C1531

4. anthranilate isomerase
   H+ + 1-(2-carboxyphenylamino)-1-deoxy-D-ribulose 5-phosphate -> (1S,2R)-1-C-(indol-3-yl)glycerol 3-phosphate + CO2 + H2O  (cytosol)
   Genes: UTI89_C1531

5. tryptophan synthase
   (1S,2R)-1-C-(indol-3-yl)glycerol 3-phosphate <-> indole + D-glyceraldehyde 3-phosphate  (cytosol)
   Genes: (UTI89_C1530) or (UTI89_C1529)

6. tryptophan synthase
   L-serine + indole -> L-tryptophan + H2O  (cytosol)
   Genes: (UTI89_C1530) or (UTI89_C1529)